The Consensus Genome-Scale Metabolic Model of Yeast (hongzhonglu/digital_cell_course): Transport [m, mm]
Organism: Saccharomyces cerevisiae S288C
4 reactions and 2 genes.

1. H+ transport, mitochondrion-mitochondrial membrane (r_3957)
   H+ [mitochondrion] <-> H+ [mitochondrial membrane]

2. glycerol 3-phosphate transport, mitochondrion-mitochondrial membrane (r_3958)
   glycerol 3-phosphate [mitochondrion] <-> glycerol 3-phosphate [mitochondrial membrane]

3. phosphate transport, mitochondrion-mitochondrial membrane (r_3961)
   phosphate [mitochondrion] <-> phosphate [mitochondrial membrane]
   Genes: PIC2 or MIR1

4. diphosphate transport, mitochondrion-mitochondrial membrane (r_3962)
   diphosphate [mitochondrion] <-> diphosphate [mitochondrial membrane]

Genes: PIC2, MIR1